One subsystem of bin51.fa_assembly.RAST.mdl (vicru93/Community-scale-metabolic-modelling-in-AD), a genome-scale metabolic model of an organism or community that the file does not name: 16 reactions and 1 gene.
The model file names no subsystems; reactions are grouped by the subsystem or pathway that their identifiers have in BiGG, VMH, KEGG or MetaCyc, so a group may be only a fragment of its pathway.

- NAD + H+ + 2 Cbl <-> NADH + 2 Vitamin B12r in the cytosol. cob(I)alamin:NAD+ oxidoreductase (EC 1.16.1.4), encoded by bin51.fa_assembly.RAST.CDS.1985. Rhea 17484; KEGG R00099; MetaNetX MNXR134195, MNXR106387.
- 2 5-Aminolevulinate -> 2 H2O + H+ + Porphobilinogen in the cytosol. 5-aminolevulinate hydro-lyase (adding 5-aminolevulinate and cyclizing; porphobilinogen-forming) (EC 4.2.1.24), no gene assigned. Rhea 24067; KEGG R00036; MetaNetX MNXR103095.
- 4 Porphobilinogen + H2O -> Hydroxymethylbilane + 4 NH3 in the cytosol. porphobilinogen:(4-[2-carboxyethyl]-3-[carboxymethyl]pyrrol-2-yl)methyltransferase (hydrolysing) (EC 2.5.1.61, 4.3.1.8), no gene assigned. Rhea 13188, 13186; KEGG R00084; MetaNetX MNXR100658.
- Hydroxymethylbilane -> UroporphyrinogenIII + H2O in the cytosol. Hydroxymethylbilane hydro-lyase(cyclizing) (EC 4.2.1.75), no gene assigned. Rhea 18968; KEGG R03165; MetaNetX MNXR105139.
- 2 S-Adenosyl-L-methionine + UroporphyrinogenIII -> 2 S-Adenosyl-homocysteine + H+ + Precorrin 2 in the cytosol. S-Adenosyl-L-methionine:uroporphyrin-III C-methyltransferase (EC 2.1.1.107), no gene assigned. Rhea 32460, 32462; KEGG R03194; MetaNetX MNXR105137.
- Precorrin 2 + NAD -> Sirohydrochlorin + NADH + 2 H+ in the cytosol. S-Adenosyl-L-methionine:uroporphyrin-III C-methyltransferase (EC 1.3.1.76), no gene assigned. Rhea 15616; KEGG R03947; MetaNetX MNXR104373.
- Sirohydrochlorin + Fe2+ -> 2 H+ + Siroheme in the cytosol. S-Adenosyl-L-methionine:uroporphyrin-III C-methyltransferase (EC 4.99.1.4), no gene assigned. Rhea 24363, 24361; KEGG R02864; MetaNetX MNXR104375.
- 4 H+ + UroporphyrinogenIII -> 4 CO2 + CoproporphyrinogenIII in the cytosol. Uroporphyrinogen-III carboxy-lyase (EC 4.1.1.37), no gene assigned. Rhea 19868, 19866; KEGG R03197; MetaNetX MNXR105140.
- CoproporphyrinogenIII + 2 S-Adenosyl-L-methionine -> 2 CO2 + 2 L-Methionine + ProtoporphyrinogenIX + 2 5'-Deoxyadenosine in the cytosol. coproporphyrinogen-III:S-adenosyl-L-methionine oxidoreductase(decarboxylating) (EC 1.3.98.3, 1.3.99.22), no gene assigned. Rhea 15426, 15428; KEGG R06895; MetaNetX MNXR96881.
- ATP + H+ + Cobinamide -> Triphosphate + Adenosyl cobinamide in the cytosol. ATP:cobinamide Cobeta-adenosyltransferase (EC 2.5.1.17), no gene assigned. Rhea 14728; KEGG R07268; MetaNetX MNXR110951, MNXR134792.
- Adenosyl cobinamide + ATP -> Adenosyl cobinamide phosphate + ADP + H+ in the cytosol. Adenosyl cobinamide kinase (EC 2.7.1.156), no gene assigned. Rhea 15772, 15770; KEGG R05221; MetaNetX MNXR95465.
- GTP + Adenosyl cobinamide phosphate -> Adenosylcobinamide-GDP + PPi + H+ in the cytosol. Adenosyl cobinamide phosphate guanyltransferase (EC 2.7.7.62), no gene assigned. Rhea 22715; KEGG R05222; MetaNetX MNXR95216.
- alpha-Ribazole + Adenosylcobinamide-GDP -> H+ + GMP + Calomide in the cytosol. Adenosylcobalamin 5'-phosphate synthase (EC 2.7.8.26), no gene assigned. Rhea 16052; KEGG R05223; MetaNetX MNXR125857.
- Nicotinate ribonucleotide + Dimethylbenzimidazole -> H+ + Niacin + alpha-Ribazole 5'-phosphate in the cytosol. Nicotinate-nucleotide:dimethylbenzimidazole phospho-D-ribosyltransferase (EC 2.4.2.21), no gene assigned. Rhea 11197, 11199; KEGG R04148; MetaNetX MNXR139254, MNXR101979.
- alpha-Ribazole 5'-phosphate + H2O -> alpha-Ribazole + Phosphate in the cytosol. alpha-ribazole 5-phosphate phosphatase (EC 3.1.3.73), no gene assigned. Rhea 24459, 30370; KEGG R04594; MetaNetX MNXR104116.
- Protoporphyrin + Fe2+ -> Heme + 2 H+ in the cytosol. protoheme ferro-lyase (protoporphyrin-forming) (EC 4.99.1.1), no gene assigned. Rhea 22587, 22586; KEGG R00310; MetaNetX MNXR138966, MNXR99471.

Subsystem: Porphyrin and chlorophyll metabolism